Path2Models BMID000000142113: Vitamin B6 metabolism
Organism: Campylobacter jejuni subsp. jejuni (strain IA3902)
4 reactions and 4 genes.
The model assigns no subsystems; reactions are grouped by the KEGG pathway of their KEGG reaction, so a group may be only a fragment of its pathway. Arrows are two-way because the pipeline did not curate directions.

- 2 H(+) + NADH(2-) + (2S)-2-amino-3-oxo-4-(phosphonatooxy)butanoate <-> 4-(phosphonooxy)-L-threonine + NAD(+) in the intracellular. NAD-dependent threonine 4-phosphate dehydrogenase (EC 1.1.1.262), encoded by CJSA_1177.
- H2O + 4-(phosphonooxy)-L-threonine <-> 4-hydroxy-L-threonine + phosphate in the intracellular. O-Phospho-4-hydroxy-L-threonine phospho-lyase (adding water) (EC 4.2.3.1), encoded by CJSA_0768.
- 2-oxoglutarate + 4-(phosphonooxy)-L-threonine <-> (R)-3-hydroxy-2-oxo-4-(phosphonatoooxy)butanoate + L-glutamate in the intracellular. O-Phospho-4-hydroxy-L-threonine:2-oxoglutarate aminotransferase (EC 2.6.1.52), encoded by CJSA_0300.
- H(+) + 2 H2O + pyridoxine 5'-phosphate(2-) + phosphate <-> 3-ammonio-2-oxopropyl phosphate(1-) + 1-deoxy-D-xylulose 5-phosphate(2-) in the intracellular. pyridoxine 5'-phosphate synthase (EC 2.6.99.2), encoded by CJSA_1176.

Genes: CJSA_0768, CJSA_1177, CJSA_0300, CJSA_1176